# Valine, leucine and isoleucine degradation - Burkholderia multivorans ATCC BAA-247
KEGG pathway bmul00280
Organism: Burkholderia multivorans ATCC BAA-247 (Prokaryotes > Bacteria > Betaproteobacteria > Burkholderia)
Genes are placed on KEGG's reference pathway by orthology. The organism may not use every step.
Class: Metabolism > Amino acid metabolism

Leucine degradation, leucine => acetoacetate + acetyl-CoA (module M00036, partly present):
1. L-Leucine <=> 4-Methyl-2-oxopentanoate. L-Leucine + 2-Oxoglutarate <=> 4-Methyl-2-oxopentanoate + L-Glutamate (R01090, EC 2.6.1.42). Catalysed by branched-chain amino acid aminotransferase: ilvE (NP80_2771).
2. 4-Methyl-2-oxopentanoate + Enzyme N6-(lipoyl)lysine => [Dihydrolipoyllysine-residue (2-methylpropanoyl)transferase] S-(3-methylbutanoyl)dihydrolipoyllysine. Reaction R07601 then R07602. No gene is listed for this step.
3. [Dihydrolipoyllysine-residue (2-methylpropanoyl)transferase] S-(3-methylbutanoyl)dihydrolipoyllysine => 3-Methylbutanoyl-CoA + Enzyme N6-(dihydrolipoyl)lysine. Reaction R04097. No gene is listed for this step.
4. Enzyme N6-(dihydrolipoyl)lysine => Enzyme N6-(lipoyl)lysine. Enzyme N6-(dihydrolipoyl)lysine + NAD+ <=> Enzyme N6-(lipoyl)lysine + NADH + H+ (R07618, EC 1.8.1.4). Catalysed by dihydrolipoyl dehydrogenase: lpdA (NP80_2253), NP80_4655, lpdA (NP80_1589).
5. From the product of step 3: 3-Methylbutanoyl-CoA => 3-Methylcrotonyl-CoA. 3-Methylbutanoyl-CoA + FAD <=> 3-Methylcrotonyl-CoA + FADH2 (R04095, EC 1.3.8.4, 1.3.8.7). Catalysed by acyl-CoA dehydrogenase: NP80_1759, NP80_4241, NP80_3474; isovaleryl-CoA dehydrogenase: NP80_5078.
6. 3-Methylcrotonyl-CoA => 3-Methylglutaconyl-CoA. ATP + 3-Methylcrotonyl-CoA + HCO3- <=> ADP + Orthophosphate + 3-Methylglutaconyl-CoA (R04138, EC 6.4.1.4). Catalysed by 3-methylcrotonyl-CoA carboxylase alpha subunit: NP80_5075; 3-methylcrotonyl-CoA carboxylase beta subunit: NP80_5077.
7. 3-Methylglutaconyl-CoA <=> (S)-3-Hydroxy-3-methylglutaryl-CoA. (S)-3-Hydroxy-3-methylglutaryl-CoA <=> 3-Methylglutaconyl-CoA + H2O (R02085, EC 4.2.1.18). Catalysed by methylglutaconyl-CoA hydratase: NP80_5076, NP80_4488.
8. (S)-3-Hydroxy-3-methylglutaryl-CoA => Acetoacetate. (S)-3-Hydroxy-3-methylglutaryl-CoA <=> Acetyl-CoA + Acetoacetate (R01360, EC 4.1.3.4). Catalysed by hydroxymethylglutaryl-CoA lyase: NP80_3082, NP80_1778.

Further reactions:
  (S)-2-Methylbutanoyl-CoA => 2-Methylbut-2-enoyl-CoA. (S)-2-Methylbutanoyl-CoA + Acceptor <=> 2-Methylbut-2-enoyl-CoA + Reduced acceptor (R03172, EC 1.3.8.7). Catalysed by acyl-CoA dehydrogenase: NP80_1759, NP80_4241, NP80_3474.
  2-Methylbut-2-enoyl-CoA => (2S,3S)-3-Hydroxy-2-methylbutanoyl-CoA. (2S,3S)-3-Hydroxy-2-methylbutanoyl-CoA <=> 2-Methylbut-2-enoyl-CoA + H2O (R04204, EC 4.2.1.17). Catalysed by enoyl-CoA hydratase: NP80_577.
  2-Methylacetoacetyl-CoA => Propanoyl-CoA + Acetyl-CoA. Propanoyl-CoA + Acetyl-CoA <=> CoA + 2-Methylacetoacetyl-CoA (R00927, EC 2.3.1.16). Catalysed by acetyl-CoA acyltransferase: NP80_2853.
  Acetyl-CoA <=> Acetoacetyl-CoA. 2 Acetyl-CoA <=> CoA + Acetoacetyl-CoA (R00238, EC 2.3.1.16, 2.3.1.9). Catalysed by acetyl-CoA C-acetyltransferase: NP80_1850, NP80_5410, NP80_5429, NP80_1964, NP80_2888; acetyl-CoA acyltransferase: NP80_2853.
  2-Methylpropanoyl-CoA => 2-Methylprop-2-enoyl-CoA. 2-Methylpropanoyl-CoA + Acceptor <=> 2-Methylprop-2-enoyl-CoA + Reduced acceptor (R02661, EC 1.3.8.7). Catalysed by acyl-CoA dehydrogenase: NP80_1759, NP80_4241, NP80_3474.
  2-Methylprop-2-enoyl-CoA => (S)-3-Hydroxyisobutyryl-CoA. 2-Methylprop-2-enoyl-CoA + H2O <=> (S)-3-Hydroxyisobutyryl-CoA (R04224, EC 4.2.1.17). Catalysed by enoyl-CoA hydratase: NP80_577.
  (S)-3-Hydroxyisobutyrate <=> (S)-Methylmalonate semialdehyde. (S)-3-Hydroxyisobutyrate + NAD+ <=> (S)-Methylmalonate semialdehyde + NADH + H+ (R05066, EC 1.1.1.31). Catalysed by 3-hydroxyisobutyrate dehydrogenase: mmsB (NP80_4881), NP80_3733, mmsB (NP80_4076).
  (S)-Methylmalonate semialdehyde => Methylmalonate. (S)-Methylmalonate semialdehyde + NAD+ + H2O <=> Methylmalonate + NADH + H+ (R03869, EC 1.2.1.3). Catalysed by aldehyde dehydrogenase (NAD+): NP80_2564, NP80_5221, NP80_3734, NP80_5283.
  3-Methylcrotonyl-CoA <=> 3-Hydroxyisovaleryl-CoA. 3-Hydroxyisovaleryl-CoA <=> 3-Methylcrotonyl-CoA + H2O (R04137, EC 4.2.1.17). Catalysed by enoyl-CoA hydratase: NP80_577.
  Acetoacetate <=> Acetoacetyl-CoA. Succinyl-CoA + Acetoacetate <=> Succinate + Acetoacetyl-CoA (R00410, EC 2.8.3.5). Catalysed by 3-oxoacid CoA-transferase subunit A: NP80_1549; 3-oxoacid CoA-transferase subunit B: NP80_1550.
  L-Valine <=> 3-Methyl-2-oxobutanoic acid. L-Valine + 2-Oxoglutarate <=> 3-Methyl-2-oxobutanoic acid + L-Glutamate (R01214, EC 2.6.1.42). Catalysed by branched-chain amino acid aminotransferase: ilvE.
  2-Methyl-3-oxopropanoate => Propanoyl-CoA. 2-Methyl-3-oxopropanoate + CoA + NAD+ <=> Propanoyl-CoA + CO2 + NADH + H+ (R00922, EC 1.2.1.27). Catalysed by malonate-semialdehyde dehydrogenase (acetylating) / methylmalonate-semialdehyde dehydrogenase: mmsA (NP80_4882), mmsA (NP80_1513), mmsA (NP80_4325), mmsA (NP80_4077).
  L-Isoleucine <=> (S)-3-Methyl-2-oxopentanoic acid. L-Isoleucine + 2-Oxoglutarate <=> (S)-3-Methyl-2-oxopentanoic acid + L-Glutamate (R02199, EC 2.6.1.42). Catalysed by branched-chain amino acid aminotransferase: ilvE.
  L-3-Aminoisobutanoate <=> (S)-Methylmalonate semialdehyde. L-Alanine + (S)-Methylmalonate semialdehyde <=> Pyruvate + L-3-Aminoisobutanoate (R04187, EC 2.6.1.18). Catalysed by beta-alanine--pyruvate transaminase: NP80_4324, NP80_916.
